A KEGG organism pathway
Organism: Cupriavidus sp. Agwp_2 (Prokaryotes > Bacteria > Betaproteobacteria > Cupriavidus)
The steps and any description are KEGG's general ones. This genome's genes are matched to them by orthology.

## Genes
* secY (LPA45_16355): (GenBank) preprotein translocase subunit SecY [K03076]
* secE (LPA45_16550): (GenBank) preprotein translocase subunit SecE [K03073]
* secG (LPA45_04750): (GenBank) preprotein translocase subunit SecG [K03075]
* secD (LPA45_14460): (GenBank) protein translocase subunit SecD [K03072]
* secF (LPA45_14465): (GenBank) protein translocase subunit SecF [K03074]
* yajC (LPA45_14455): (GenBank) preprotein translocase subunit YajC [K03210]
* yidC (LPA45_17825): (GenBank) membrane protein insertase YidC [K03217]
* secA (LPA45_15245): (GenBank) preprotein translocase subunit SecA [K03070; EC 7.4.2.8]
* secB (LPA45_01470): (GenBank) protein-export chaperone SecB [K03071]
* ffh (LPA45_15120): (GenBank) signal recognition particle protein [K03106; EC 3.6.5.4]
* ffs (LPA45_10970): (GenBank) signal recognition particle sRNA small type [K01983]
* ftsY (LPA45_01610): (GenBank) signal recognition particle-docking protein FtsY [K03110]
* tatA (LPA45_16055): (GenBank) Sec-independent protein translocase subunit TatA [K03116]
* tatB (LPA45_16050): (GenBank) Sec-independent protein translocase protein TatB [K03117]
* tatC (LPA45_16045): (GenBank) twin-arginine translocase subunit TatC [K03118]
* lepB (LPA45_11770): (GenBank) signal peptidase I [K03100; EC 3.4.21.89]
* lspA (LPA45_14110): (GenBank) signal peptidase II [K03101; EC 3.4.23.36]

Name of this pathway: Protein export - Cupriavidus sp. Agwp_2
KEGG pathway cupa03060
Class: Genetic Information Processing > Folding, sorting and degradation

The protein export is the active transport of proteins from the cytoplasm to the exterior of the cell, or to the periplasmic compartment in Gram-negative bacteria. The sec dependent pathway is the general protein export system that transports newly synthesized proteins into or across the cell membrane. The translocation channel is formed from a conserved trimeric membrane protein complex, called the Sec61/SecY complex. The twin-arginine translocation (Tat) pathway is another protein transport system that transports folded proteins in bacteria, archaea, and chloroplasts. Many Tat systems comprise three functionally different membrane proteins, TatA, TatB, and TatC, but TatA and TatE seem to have overlapping functions, with TatA having by far the more important role.
